Purine metabolism in Bacteroides sp. D1
Subsystem of 556258.0 (lanl/friendlyNets), a genome-scale metabolic model of Bacteroides sp. D1. It holds 60 reactions and 47 genes.
The model file names no subsystems; reactions are grouped by the subsystem or pathway that their identifiers have in BiGG, VMH, KEGG or MetaCyc, so a group may be only a fragment of its pathway.

- XTP + H2O → XMP + PPi + 2 H+ in the cytosol. XTP pyrophosphohydrolase (EC 3.6.1.-, 3.6.1.19, 3.6.1.66), encoded by EEO48769.2.
- H2O + ATP + L-Glutamine + XMP → PPi + AMP + L-Glutamate + 3 H+ + GMP in the cytosol. Xanthosine-5'-phosphate:L-glutamine amido-ligase (AMP-forming) (EC 6.3.5.2), encoded by EEO52622.1 or EEO50068.1 or EEO52970.1 or EEO50068.1 or EEO52970.1.
- GMP + H2O → Guanosine + Phosphate in the cytosol. Guanosine 5'-monophosphate phosphohydrolase (EC 3.1.3.5), encoded by EEO51430.1 or EEO49583.1 or EEO51840.1 or EEO51839.1.
- Phosphate + Guanosine ⇌ Guanine + Ribose 1-phosphate in the cytosol. guanosine:phosphate alpha-D-ribosyltransferase (EC 2.4.2.1, 2.4.2.15), encoded by EEO51801.1 or EEO52211.1.
- Phosphate + Deoxyguanosine ⇌ Guanine + deoxyribose-1-phosphate in the cytosol. Deoxyguanosine:orthophosphate ribosyltransferase (EC 2.4.2.1, 2.4.2.4), encoded by EEO51801.1 or EEO52211.1.
- H2O + H+ + Guanine → NH3 + XAN in the cytosol. Guanine aminohydrolase (EC 3.5.4.3), encoded by EEO49413.1.
- PRPP + XAN → PPi + H+ + XMP in the cytosol. XMP:pyrophosphate phosphoribosyltransferase (EC 2.4.2.22, 2.4.2.8), encoded by EEO49521.1.
- H2O + XMP → Xanthosine + Phosphate in the cytosol. Xanthosine 5'-phosphate phosphohydrolase (EC 3.1.3.5), encoded by EEO51430.1 or EEO49583.1 or EEO51840.1 or EEO51839.1.
- Phosphate + Xanthosine ⇌ XAN + Ribose 1-phosphate in the cytosol. Xanthosine:orthophosphate ribosyltransferase (EC 2.4.2.-, 2.4.2.1), encoded by EEO51801.1 or EEO52211.1.
- Inosine + Phosphate ⇌ HYXN + Ribose 1-phosphate in the cytosol. inosine:phosphate alpha-D-ribosyltransferase (EC 2.4.2.1, 2.4.2.15), encoded by EEO51801.1 or EEO52211.1.
- Phosphate + Deoxyinosine ⇌ HYXN + deoxyribose-1-phosphate in the cytosol. Deoxyinosine:orthophosphate ribosyltransferase (EC 2.4.2.1, 2.4.2.4), encoded by EEO51801.1 or EEO52211.1.
- Phosphate + Deoxyadenosine ⇌ deoxyribose-1-phosphate + Adenine in the cytosol. Deoxyadenosine:orthophosphate ribosyltransferase (EC 2.4.2.1), encoded by EEO51801.1 or EEO52211.1.
- H2O + AMP ⇌ ribose-5-phosphate + Adenine in the cytosol. AMP phosphoribohydrolase (EC 3.2.2.4), encoded by EEO52459.1.
- PRPP + Adenine → PPi + AMP + H+ in the cytosol. AMP:diphosphate phospho-D-ribosyltransferase (EC 2.4.2.7, 2.4.2.8), encoded by EEO48627.2.
- Phosphate + Adenosine ⇌ Adenine + Ribose 1-phosphate in the cytosol. Adenosine:phosphate alpha-D-ribosyltransferase (EC 2.4.2.1), encoded by EEO51801.1 or EEO52211.1.
- H2O + NAD + IMP ⇌ NADH + H+ + XMP in the cytosol. IMP:NAD+ oxidoreductase (EC 1.1.1.205), encoded by EEO51273.1.
- ATP + H+ + GMP ⇌ ADP + GDP in the cytosol. ATP:GMP phosphotransferase (EC 2.7.4.8), encoded by EEO51694.1.
- Guanosine 3',5'-bis(diphosphate) + H2O → PPi + GDP in the cytosol. guanosine-3',5'-bis(diphosphate) 3'-diphosphohydrolase (EC 3.1.7.2), encoded by EEO51425.1.
- GTP + trdrd → H2O + dGTP + trdox in the cytosol. 2'-Deoxyguanosine 5'-triphosphate:oxydized-thioredoxin 2'-oxidoreductase (EC 1.17.4.2), encoded by EEO51682.1.
- dGTP + Pyruvate ⇌ dGDP + Phosphoenolpyruvate + H+ in the cytosol. dGTP:pyruvate 2-O-phosphotransferase (EC 2.7.1.40), encoded by EEO48976.1.
- Pyruvate + dATP ⇌ Phosphoenolpyruvate + H+ + dADP in the cytosol. dATP:pyruvate 2-O-phosphotransferase (EC 2.7.1.40), encoded by EEO48976.1.
- ATP + dADP ⇌ ADP + dATP in the cytosol. ATP:dADP phosphotransferase (EC 2.7.4.6), encoded by EEO51343.1.
- ATP + H+ + dGMP ⇌ ADP + dGDP in the cytosol. ATP:(d)GMP phosphotransferase (EC 2.7.4.12, 2.7.4.8), encoded by EEO51694.1.
- ATP + dGDP ⇌ ADP + dGTP in the cytosol. ATP:dGDP phosphotransferase (EC 2.7.4.6), encoded by EEO51343.1.
- H2O + dGTP → PPi + 2 H+ + dGMP in the cytosol. 2'-Deoxyguanosine 5'-triphosphate diphosphohydrolase (EC 3.6.1.-, 3.6.1.19), encoded by EEO50138.1.
- dGMP + H2O → Deoxyguanosine + Phosphate in the cytosol. 2'-Deoxyguanosine 5'-monophosphate phosphohydrolase (EC 3.1.3.5), encoded by EEO49583.1 or EEO51840.1 or EEO51839.1 or EEO51430.1.
- ATP + GDP ⇌ ADP + GTP in the cytosol. ATP:GDP phosphotransferase (EC 2.7.4.6), encoded by EEO51343.1.
- H2O + AMP → Phosphate + Adenosine in the cytosol. Adenosine 5'-monophosphate phosphohydrolase (EC 3.1.3.5), encoded by EEO49583.1 or EEO51840.1 or EEO51839.1 or EEO51430.1.
- 5-phosphoribosyl-5-carboxyaminoimidazole ⇌ 5'-Phosphoribosyl-4-carboxy-5-aminoimidazole in the cytosol. 5-carboxyamino-1-(5-phospho-D-ribosyl)imidazole carboxymutase (EC 5.4.99.18), encoded by EEO51829.2.
- 5'-Phosphoribosyl-4-carboxy-5-aminoimidazole + ATP + L-Aspartate → SAICAR + ADP + Phosphate + H+ in the cytosol. 1-(5-Phosphoribosyl)-5-amino-4-carboxyimidazole:L-aspartate ligase (ADP-forming) (EC 6.3.2.6), encoded by EEO50036.1.
- SAICAR ⇌ H+ + Fumarate + AICAR in the cytosol. 1-(5'-Phosphoribosyl)-5-amino-4-(N-succinocarboxamide)-imidazole AMP-lyase (EC 4.3.2.2), encoded by EEO51290.1.
- Adenylosuccinate ⇌ AMP + Fumarate in the cytosol. N6-(1,2-dicarboxyethyl)AMP AMP-lyase (fumarate-forming) (EC 4.3.2.2), encoded by EEO51290.1 or EEO51290.1.
- AICAR + PPi + H+ ⇌ PRPP + 5-Amino-4-imidazolecarboxyamide in the cytosol. 1-(5'-Phosphoribosyl)-5-amino-4-imidazolecarboxamide:pyrophosphate phosphoribosyltransferase (EC 2.4.2.7), encoded by EEO48627.2.
- H2O + L-Glutamine + PRPP → 5-Phosphoribosylamine + PPi + L-Glutamate + H+ in the cytosol. 5-phosphoribosylamine:diphosphate phospho-alpha-D-ribosyltransferase (glutamate-amidating) (EC 2.4.2.14), encoded by EEO52085.1 or EEO52230.1.
- ATP + Glycine + 5-Phosphoribosylamine → ADP + Phosphate + H+ + GAR in the cytosol. 5-Phospho-D-ribosylamine:glycine ligase (ADP-forming) (EC 6.3.4.13), encoded by EEO48647.1.
- 10-Formyltetrahydrofolate + GAR ⇌ H+ + Tetrahydrofolate + N-Formyl-GAR in the cytosol. 10-Formyltetrahydrofolate:5'-phosphoribosylglycinamide formyltransferase (EC 2.1.2.2), encoded by EEO48510.2.
- 10-Formyltetrahydrofolate + AICAR ⇌ Tetrahydrofolate + FAICAR in the cytosol. 10-Formyltetrahydrofolate:5'-phosphoribosyl-5-amino-4-imidazolecarboxamide formyltransferase (EC 2.1.2.3), encoded by EEO50307.2 or EEO52121.1.
- H2O + IMP ⇌ FAICAR in the cytosol. IMP 1,2-hydrolase (decyclizing) (EC 2.1.2.3, 3.5.4.10), encoded by EEO50307.2.
- H2O + ATP + L-Glutamine + N-Formyl-GAR → ADP + Phosphate + L-Glutamate + H+ + 5'-Phosphoribosylformylglycinamidine in the cytosol. 5'-Phosphoribosylformylglycinamide:L-glutamine amido-ligase (ADP-forming) (EC 6.3.5.3), encoded by EEO51970.1 and EEO51970.1.
- 5'-Phosphoribosylformylglycinamidine + ATP → AIR + ADP + Phosphate + H+ in the cytosol. 2-(Formamido)-N1-(5-phosphoribosyl)acetamidine cyclo-ligase (ADP-forming) (EC 6.3.3.1), encoded by EEO50028.2.
- ATP + IDP ⇌ ADP + ITP in the cytosol. ATP:IDP phosphotransferase (EC 2.7.4.6), encoded by EEO51343.1.
- ITP + H2O → IMP + PPi + 2 H+ in the cytosol. Inosine 5'-triphosphate pyrophosphohydrolase (EC 3.6.1.-, 3.6.1.19, 3.6.1.8), encoded by EEO48769.2.
- GTP + L-Aspartate + IMP → Phosphate + GDP + 2 H+ + Adenylosuccinate in the cytosol. IMP:L-aspartate ligase (GDP-forming) (EC 6.3.4.4), encoded by EEO52049.1.
- H2O + IMP → Phosphate + Inosine in the cytosol. Inosine 5'-monophosphate phosphohydrolase (EC 3.1.3.5, 3.1.3.99), encoded by EEO51430.1 or EEO49583.1 or EEO51840.1 or EEO51839.1.
- ADPribose + H2O → AMP + 2 H+ + ribose-5-phosphate in the cytosol. ADPribose ribophosphohydrolase (EC 3.6.1.-, 3.6.1.13, 3.6.1.21), encoded by EEO52040.1.
- ATP + Sulfate → PPi + APS in the cytosol. ATP:sulfate adenylyltransferase (EC 2.7.7.4), encoded by EEO49508.1 or EEO49509.1.
- ATP + APS → 3-phosphoadenylylsulfate + ADP + H+ in the cytosol. ATP:adenylylsulfate 3'-phosphotransferase (EC 2.7.1.25), encoded by EEO49507.1.
- Pyruvate + GTP → GDP + Phosphoenolpyruvate + H+ in the cytosol. GTP:pyruvate 2-O-phosphotransferase (EC 2.7.1.40), encoded by EEO48976.1.
- ATP + GTP → Guanosine 5'-triphosphate,3'-diphosphate + AMP + 2 H+ in the cytosol. ATP:GTP 3'-diphosphotransferase (EC 2.7.6.5), encoded by EEO51425.1 or EEO51177.1.
- 2',3'-Cyclic AMP + H2O → 3'-AMP + H+ in the cytosol. 2',3'-Cyclic AMP 3'-nucleotidohydrolase (EC 3.1.4.16), encoded by EEO49583.1.
- 2',3'-Cyclic GMP + H2O → Gp + H+ in the cytosol. 2',3'-Cyclic GMP 3'-nucleotidohydrolase (EC 3.1.4.16), encoded by EEO49583.1.
- H2O + GTP → Phosphate + GDP + H+ in the cytosol. GTP phosphohydrolase (vesicle-releasing) (EC 3.6.1.15, 3.6.1.5, 3.6.5.1), encoded by EEO50725.2 or EEO51042.1.
- dAMP + H2O → Phosphate + Deoxyadenosine in the cytosol. 2'-Deoxyadenosine 5'-monophosphate phosphohydrolase (EC 3.1.3.5), encoded by EEO51430.1 or EEO49583.1 or EEO51840.1 or EEO51839.1.
- H2O + GTP → PPi + 2 H+ + GMP in the cytosol. GTP diphosphohydrolase (diphosphate-forming) (EC 3.6.1.19, 3.6.1.8), encoded by EEO50138.1.
- GDP + trdrd → H2O + dGDP + trdox in the cytosol. 2'-Deoxyguanosine 5'-diphosphate:oxidized-thioredoxin 2'-oxidoreductase (EC 1.17.4.1), encoded by EEO51017.1 or EEO49365.1 or EEO51760.1 or EEO50114.1 or EEO49364.1 or EEO51156.1 or EEO50688.1.
- H2O + ATP → PPi + AMP + 2 H+ in the cytosol. ATP diphosphohydrolase (diphosphate-forming) (EC 3.6.1.8), encoded by EEO50138.1.
- dIDP + ATP ⇌ ADP + dITP in the cytosol. ATP:dIDP phosphotransferase (EC 2.7.4.6), encoded by EEO51343.1.
- dITP + H2O → dIMP + PPi + 2 H+ in the cytosol. 2'-Deoxyinosine-5'-triphosphate pyrophosphohydrolase (EC 3.6.1.-, 3.6.1.19), encoded by EEO48769.2.
- ATP + trdrd → H2O + dATP + trdox in the cytosol. 2'-Deoxyadenosine 5'-triphosphate:oxydized-thioredoxin 2'-oxidoreductase (EC 1.17.4.2), encoded by EEO51682.1.
- 5-Hydroxy-2-oxo-4-ureido-2,5-dihydro-1H-imidazole-5-carboxylate → (R)-Allantoin + CO2 in the cytosol. rxn04457, no gene assigned.

Genes: EEO51801.1, EEO52211.1, EEO51290.1, EEO48627.2, EEO48769.2, EEO49507.1, EEO51425.1, EEO51430.1, EEO49583.1, EEO51840.1, EEO51839.1, EEO52459.1, EEO48976.1, EEO52622.1, EEO50068.1, EEO52970.1, EEO51682.1, EEO52085.1, EEO52230.1, EEO51343.1, EEO52049.1, EEO51694.1, EEO50036.1, EEO49521.1, EEO50307.2, EEO51829.2, EEO52040.1, EEO48647.1, EEO49508.1, EEO49509.1, EEO51177.1, EEO50028.2, EEO52121.1, EEO51273.1, EEO50725.2, EEO51042.1, EEO50138.1, EEO51970.1, EEO51017.1, EEO49365.1, EEO51760.1, EEO50114.1, EEO49364.1, EEO51156.1, EEO50688.1, EEO49413.1, EEO48510.2